One subsystem of importModel (LabFisUFV/lista-GEM), a genome-scale metabolic model of Yarrowia lipolytica CLIB122: 55 reactions and 26 genes.

- (2S)-2-isopropyl-3-oxosuccinate + H+ → 4-methyl-2-oxopentanoate + CO2 in the cytoplasm. 2-oxo-4-methyl-3-carboxypentanoate decarboxylation (EC 2.6.1.42), encoded by YALI0F19910g. Reaction included due to orthology and bidirectional BLAST with S. cerevisiae gene, added by getModelFromHomology
- 2-oxoglutarate + L-leucine ⇌ 4-methyl-2-oxopentanoate + L-glutamate in the cytoplasm. leucine transaminase (EC 2.6.1.42), encoded by YALI0F19910g. Reaction included due to orthology and bidirectional BLAST with S. cerevisiae gene, added by getModelFromHomology
- 2-oxoglutarate + L-isoleucine ⇌ (S)-3-methyl-2-oxopentanoate + L-glutamate in the cytoplasm. isoleucine transaminase (EC 2.6.1.42), encoded by YALI0F19910g. Reaction included due to orthology and bidirectional BLAST with S. cerevisiae gene, added by getModelFromHomology
- 2-oxoglutarate + L-valine ⇌ 3-methyl-2-oxobutanoate + L-glutamate in the cytoplasm. valine transaminase (EC 2.6.1.42), encoded by YALI0F19910g. Reaction included due to orthology and bidirectional BLAST with S. cerevisiae gene, added by getModelFromHomology
- (2S)-2-isopropyl-3-oxosuccinate + H+ → 4-methyl-2-oxopentanoate + CO2 in the mitochondrion. 2-oxo-4-methyl-3-carboxypentanoate decarboxylation (EC 2.6.1.42), encoded by YALI0D01265g. Reaction included due to orthology and bidirectional BLAST with S. cerevisiae gene, added by getModelFromHomology
- 2-oxoglutarate + L-leucine ⇌ 4-methyl-2-oxopentanoate + L-glutamate in the mitochondrion. leucine transaminase (EC 2.6.1.42), encoded by YALI0D01265g. Reaction included due to orthology and bidirectional BLAST with S. cerevisiae gene, added by getModelFromHomology
- 4-methyl-2-oxopentanoate + CoA + NAD → CO2 + NADH + 3-methylbutanoyl-CoA in the mitochondrion. 4-methyl-2-oxopentanoate dehydrogenase (EC 1.2.1.-), encoded by YALI0D08690g and YALI0F05038g and YALI0D20768g and YALI0D23815g. Manual curation from iYali4
- FAD + 3-methylbutanoyl-CoA → FADH2 + 3-methylcrotonyl-CoA in the mitochondrion. 3-methylbutanoyl-CoA dehydrogenase; (EC 1.3.8.4), encoded by YALI0D12573g. Manual curation from iYali4
- ATP + bicarbonate + 3-methylcrotonyl-CoA → ADP + phosphate + 3-methylglutaconyl-CoA in the mitochondrion. 3-methylcrotonyl-CoA carboxylase (EC 6.4.1.4), encoded by YALI0B14619g. Manual curation from iYali4
- H2O + 3-methylglutaconyl-CoA → 3-hydroxy-3-methylglutaryl-CoA in the mitochondrion. 3-methylglutaconyl-CoA dehydratase (EC 4.2.1.18), no gene assigned. Manual curation from iYali4
- 2-oxoglutarate + L-isoleucine ⇌ (S)-3-methyl-2-oxopentanoate + L-glutamate in the mitochondrion. isoleucine transaminase (EC 2.6.1.42), encoded by YALI0D01265g. Reaction included due to orthology and bidirectional BLAST with S. cerevisiae gene, added by getModelFromHomology
- (S)-3-methyl-2-oxopentanoate + CoA + NAD → CO2 + NADH + (S)-2-methylbutanoyl-CoA in the mitochondrion. (S)3-methyl-2-oxopentanoate dehydrogenase (EC 1.2.1.-), encoded by YALI0D08690g and YALI0F05038g and YALI0D20768g and YALI0D23815g. Manual curation from iYali4
- 2-oxoglutarate + L-valine ⇌ 3-methyl-2-oxobutanoate + L-glutamate in the mitochondrion. valine transaminase, mitochondiral (EC 2.6.1.42), encoded by YALI0D01265g. Reaction included due to orthology and bidirectional BLAST with S. cerevisiae gene, added by getModelFromHomology
- 3-methyl-2-oxobutanoate + CoA + NAD → CO2 + NADH + 2-methylpropanoyl-CoA in the mitochondrion. 3-methyl-2-oxopentanoate dehydrogenase (EC 1.2.1.-), encoded by YALI0D08690g and YALI0F05038g and YALI0D20768g and YALI0D23815g. Manual curation from iYali4
- 2-oxoglutarate + gamma-aminobutyrate → L-glutamate + succinic semialdehyde in the cytoplasm. 4-aminobutyrate transaminase (EC 2.6.1.19), encoded by YALI0E18238g. Reaction included due to bidirectional BLAST with S. cerevisiae gene, added by getModelFromHomology
- 3-oxooctadecanoyl-CoA + CoA → acetyl-CoA + palmitoyl-CoA in the peroxisome. acetyl-CoA C-acyltransferase (palmitoyl-CoA) (EC 2.3.1.16), encoded by YALI0E18568g. Reaction included due to orthology and bidirectional BLAST with S. cerevisiae gene, added by getModelFromHomology
- 3-oxohexacosanoyl-CoA + CoA → acetyl-CoA + tetracosanoyl-CoA in the peroxisome. acetyl-CoA C-acyltransferase (tetracosanoyl-CoA) (EC 2.3.1.16), encoded by YALI0E18568g. Reaction included due to orthology and bidirectional BLAST with S. cerevisiae gene, added by getModelFromHomology
- 3-oxopalmitoyl-CoA + CoA → acetyl-CoA + myristoyl-CoA in the peroxisome. acetyl-CoA C-acyltransferase (myristoyl-CoA) (EC 2.3.1.16), encoded by YALI0E18568g. Reaction included due to orthology and bidirectional BLAST with S. cerevisiae gene, added by getModelFromHomology
- 2 acetyl-CoA → acetoacetyl-CoA + CoA in the cytoplasm. acetyl-CoA C-acetyltransferase (EC 2.3.1.9), encoded by YALI0B08536g or YALI0E11099g.
- acetoacetyl-CoA + acetyl-CoA + H2O → 3-hydroxy-3-methylglutaryl-CoA + CoA + H+ in the cytoplasm. hydroxymethylglutaryl CoA synthase (EC 2.3.3.10), encoded by YALI0F30481g. Reaction included due to orthology and bidirectional BLAST with S. cerevisiae gene, added by getModelFromHomology
- 3-oxotetradecanoyl-CoA + CoA → acetyl-CoA + lauroyl-CoA in the peroxisome. acetyl-CoA C-acyltransferase (lauroyl-CoA) (EC 2.3.1.16), encoded by YALI0E18568g. Reaction included due to orthology and bidirectional BLAST with S. cerevisiae gene, added by getModelFromHomology
- 3-oxodecanoyl-CoA + CoA → acetyl-CoA + octanoyl-CoA in the peroxisome. acetyl-CoA C-acyltransferase (octanoyl-CoA) (EC 2.3.1.16), encoded by YALI0E18568g. Reaction included due to orthology and bidirectional BLAST with S. cerevisiae gene, added by getModelFromHomology
- 3-oxolauroyl-CoA + CoA → acetyl-CoA + decanoyl-CoA in the peroxisome. acetyl-CoA C-acyltransferase (decanoyl-CoA) (EC 2.3.1.16), encoded by YALI0E18568g. Reaction included due to orthology and bidirectional BLAST with S. cerevisiae gene, added by getModelFromHomology
- acetaldehyde + H2O + NADP(+) → acetate + 2 H+ + NADPH in the cytoplasm. aldehyde dehydrogenase (acetaldehyde, NADP) (EC 1.2.1.4), encoded by YALI0C03025g or YALI0D07942g or YALI0E00264g or YALI0F04444g. Reaction included due to orthology with S. cerevisiae gene, added by getModelFromHomology
- acetaldehyde + H2O + NAD → acetate + 2 H+ + NADH in the mitochondrion. aldehyde dehydrogenase (acetylaldehyde, NAD) (EC 1.2.1.5), encoded by YALI0C03025g or YALI0D07942g or YALI0E00264g or YALI0F04444g. Reaction included due to orthology with S. cerevisiae gene, added by getModelFromHomology
- acetaldehyde + H2O + NADP(+) → acetate + 2 H+ + NADPH in the mitochondrion. aldehyde dehydrogenase (acetylaldehyde, NADP) (EC 1.2.1.5), encoded by YALI0C03025g or YALI0D07942g or YALI0E00264g or YALI0F04444g. Reaction included due to orthology with S. cerevisiae gene, added by getModelFromHomology
- H2O + indol-3-ylacetaldehyde + NAD → 2 H+ + indole-3-acetate + NADH in the mitochondrion. aldehyde dehydrogenase (indole-3-acetaldehyde, NAD) (EC 1.2.1.5), encoded by YALI0C03025g or YALI0D07942g or YALI0E00264g or YALI0F04444g. Reaction included due to orthology with S. cerevisiae gene, added by getModelFromHomology
- H2O + indol-3-ylacetaldehyde + NADP(+) → 2 H+ + indole-3-acetate + NADPH in the cytoplasm. aldehyde dehydrogenase (indole-3-acetaldehyde, NADP) (EC 1.2.1.4), encoded by YALI0C03025g or YALI0D07942g or YALI0E00264g or YALI0F04444g. Reaction included due to orthology with S. cerevisiae gene, added by getModelFromHomology
- H2O + indol-3-ylacetaldehyde + NADP(+) → 2 H+ + indole-3-acetate + NADPH in the mitochondrion. aldehyde dehydrogenase (indole-3-acetaldehyde, NADP) (EC 1.2.1.5), encoded by YALI0C03025g or YALI0D07942g or YALI0E00264g or YALI0F04444g. Reaction included due to orthology with S. cerevisiae gene, added by getModelFromHomology
- 4-aminobutanal + H2O + NAD → gamma-aminobutyrate + 2 H+ + NADH in the mitochondrion. Aminobutyraldehyde dehydrogenase (EC 1.2.1.5), encoded by YALI0C03025g or YALI0D07942g or YALI0E00264g or YALI0F04444g.
- L-glycine + NAD + THF → 5,10-methylenetetrahydrofolate + ammonium + CO2 + NADH in the mitochondrion. glycine cleavage system (EC 1.4.4.2, 1.8.1.4, 2.1.2.10), encoded by YALI0E00242g and YALI0F02849g and YALI0D20768g and YALI0A09856g. Reaction included due to orthology and bidirectional BLAST with S. cerevisiae gene, added by getModelFromHomology, manual curated grRules
- CoA + NAD + pyruvate → acetyl-CoA + CO2 + NADH in the mitochondrion. pyruvate dehydrogenase (EC 1.2.4.1, 1.8.1.4, 2.3.1.12), encoded by YALI0E27005g and YALI0F20702g and YALI0D20768g and YALI0B09845g and YALI0D23683g. Reaction included due to orthology and bidirectional BLAST with S. cerevisiae gene, added by getModelFromHomology, manual curated grRules
- 2 acetyl-CoA → acetoacetyl-CoA + CoA in the mitochondrion. acetyl-CoA C-acetyltransferase (EC 2.3.1.9), encoded by YALI0B08536g or YALI0E11099g.
- acetoacetyl-CoA + acetyl-CoA + H2O → 3-hydroxy-3-methylglutaryl-CoA + CoA + H+ in the mitochondrion. hydroxymethylglutaryl CoA synthase (EC 2.3.3.10), encoded by YALI0F30481g. Reaction included due to orthology and bidirectional BLAST with S. cerevisiae gene, added by getModelFromHomology
- 5,10-methenyl-THF + H2O → 5-formyltetrahydrofolic acid + H+ in the mitochondrion. tetrahydrofolate aminomethyltransferase (EC 1.4.4.2, 1.8.1.4, 2.1.2.10), encoded by YALI0E00242g and YALI0F02849g and YALI0D20768g and YALI0A09856g. Reaction included due to orthology and bidirectional BLAST with S. cerevisiae gene, added by getModelFromHomology, manual curated grRules
- CoA + acetoacetyl-CoA → 2 acetyl-CoA in the peroxisome. acetyl-CoA C-acyltransferase (acetyl-CoA) (EC 2.3.1.16), encoded by YALI0E18568g. Reaction included due to orthology and bidirectional BLAST with S. cerevisiae gene, added by getModelFromHomology
- CoA + 3-oxohexanoyl-CoA → acetyl-CoA + butanoyl-CoA in the peroxisome. acetyl-CoA C-acyltransferase (butanoyl-CoA) (EC 2.3.1.16), encoded by YALI0E18568g. Reaction included due to orthology and bidirectional BLAST with S. cerevisiae gene, added by getModelFromHomology
- CoA + 3-oxooctanoyl-CoA → acetyl-CoA + hexanoyl-CoA in the peroxisome. acetyl-CoA C-acyltransferase (hexanoyl-CoA) (EC 2.3.1.16), encoded by YALI0E18568g. Reaction included due to orthology and bidirectional BLAST with S. cerevisiae gene, added by getModelFromHomology
- CoA + 3-oxoicosanoyl-CoA → acetyl-CoA + stearoyl-CoA in the peroxisome. acetyl-CoA C-acyltransferase (stearoyl-CoA) (EC 2.3.1.16), encoded by YALI0E18568g. Reaction included due to orthology and bidirectional BLAST with S. cerevisiae gene, added by getModelFromHomology
- CoA + 3-oxodocosanoyl-CoA → acetyl-CoA + icosanoyl-CoA in the peroxisome. acetyl-CoA C-acyltransferase (icosanoyl-CoA) (EC 2.3.1.16), encoded by YALI0E18568g. Reaction included due to orthology and bidirectional BLAST with S. cerevisiae gene, added by getModelFromHomology
- CoA + 3-oxotetracosanoyl-CoA → acetyl-CoA + docosanoyl-CoA in the peroxisome. acetyl-CoA C-acyltransferase (docosanoyl-CoA) (EC 2.3.1.16), encoded by YALI0E18568g. Reaction included due to orthology and bidirectional BLAST with S. cerevisiae gene, added by getModelFromHomology
- CoA + 3-oxo-cis-hexadec-9-enoyl-CoA → acetyl-CoA + cis-tetradec-7-enoyl-CoA in the peroxisome. acetyl-CoA C-acyltransferase (cis-tetradec-7-enoyl-CoA) (EC 2.3.1.16), encoded by YALI0E18568g. Reaction included due to orthology and bidirectional BLAST with S. cerevisiae gene, added by getModelFromHomology
- CoA + 3-oxo-cis-tetradec-7-enoyl-CoA → acetyl-CoA + cis-dodec-5-enoyl-CoA in the peroxisome. acetyl-CoA C-acyltransferase (cis-dodec-5-enoyl-CoA) (EC 2.3.1.16), encoded by YALI0E18568g. Reaction included due to orthology and bidirectional BLAST with S. cerevisiae gene, added by getModelFromHomology
- CoA + 3-oxo-cis-dodec-5-enoyl-CoA → acetyl-CoA + cis-dec-3-enoyl-CoA in the peroxisome. acetyl-CoA C-acyltransferase (cis-dec-3-enoyl-CoA) (EC 2.3.1.16), encoded by YALI0E18568g. Reaction included due to orthology and bidirectional BLAST with S. cerevisiae gene, added by getModelFromHomology
- CoA + 3-oxo-cis-octadec-9-enoyl-CoA → acetyl-CoA + cis-hexadec-7-enoyl-CoA in the peroxisome. acetyl-CoA C-acyltransferase (cis-hexadec-7-enoyl-CoA) (EC 2.3.1.16), encoded by YALI0E18568g. Reaction included due to orthology and bidirectional BLAST with S. cerevisiae gene, added by getModelFromHomology
- CoA + 3-oxo-cis-hexadec-7-enoyl-CoA → acetyl-CoA + cis-tetradec-5-enoyl-CoA in the peroxisome. acetyl-CoA C-acyltransferase (cis-tetradec-5-enoyl-CoA) (EC 2.3.1.16), encoded by YALI0E18568g. Reaction included due to orthology and bidirectional BLAST with S. cerevisiae gene, added by getModelFromHomology
- CoA + 3-oxo-cis-tetradec-5-enoyl-CoA → acetyl-CoA + cis-dodec-3-enoyl-CoA in the peroxisome. acetyl-CoA C-acyltransferase (cis-dodec-3-enoyl-CoA) (EC 2.3.1.16), encoded by YALI0E18568g. Reaction included due to orthology and bidirectional BLAST with S. cerevisiae gene, added by getModelFromHomology
- H+ + L-glycine + lipoamide → CO2 + S(8)-aminomethyldihydrolipoamide in the mitochondrion. glycine-cleavage complex (lipoamide) (EC 1.4.4.2, 1.8.1.4, 2.1.2.10), encoded by YALI0E00242g and YALI0F02849g and YALI0D20768g and YALI0A09856g. Reaction included due to orthology and bidirectional BLAST with S. cerevisiae gene, added by getModelFromHomology, manual curated grRules
- S(8)-aminomethyldihydrolipoamide + THF → 5,10-methylenetetrahydrofolate + ammonium + dihydrolipoamide in the mitochondrion. glycine-cleavage system (lipoamide) (EC 1.4.4.2, 1.8.1.4, 2.1.2.10), encoded by YALI0E00242g and YALI0F02849g and YALI0D20768g and YALI0A09856g. Reaction included due to orthology and bidirectional BLAST with S. cerevisiae gene, added by getModelFromHomology, manual curated grRules
- dihydrolipoamide + NAD → H+ + lipoamide + NADH in the mitochondrion. glycine-cleavage complex (lipoamide) (EC 1.2.4.2, 1.4.4.2, 1.8.1.4, 2.1.2.10, 2.3.1.61), encoded by YALI0E00242g and YALI0F02849g and YALI0D20768g and YALI0A09856g. Reaction included due to orthology and bidirectional BLAST with S. cerevisiae gene, added by getModelFromHomology, manual curated grRules
- 2-oxoglutarate + H+ + lipoamide → CO2 + S(8)-succinyldihydrolipoamide in the mitochondrion. oxoglutarate dehydrogenase (lipoamide) (EC 1.2.4.2, 1.8.1.4, 2.3.1.61), encoded by YALI0E16929g and YALI0D20768g and YALI0E33517g. Reaction included due to bidirectional BLAST with S. cerevisiae gene, added by getModelFromHomology
- CoA + S(8)-succinyldihydrolipoamide → dihydrolipoamide + succinyl-CoA in the mitochondrion. oxoglutarate dehydrogenase (dihydrolipoamide S-succinyltransferase) (EC 1.2.4.2, 1.8.1.4, 2.3.1.61), encoded by YALI0E16929g and YALI0D20768g and YALI0E33517g. Reaction included due to bidirectional BLAST with S. cerevisiae gene, added by getModelFromHomology
- H+ + L-glycine + lipoylprotein → CO2 + S(8)-aminomethyldihydrolipoylprotein in the mitochondrion. glycine-cleavage complex (lipoylprotein) (EC 1.4.4.2, 1.8.1.4, 2.1.2.10), encoded by YALI0E00242g and YALI0F02849g and YALI0D20768g and YALI0A09856g. Reaction included due to orthology and bidirectional BLAST with S. cerevisiae gene, added by getModelFromHomology, manual curated grRules
- S(8)-aminomethyldihydrolipoylprotein + THF → 5,10-methylenetetrahydrofolate + ammonium + dihydrolipoylprotein in the mitochondrion. glycine-cleavage complex (lipoylprotein) (EC 1.4.4.2, 1.8.1.4, 2.1.2.10), encoded by YALI0E00242g and YALI0F02849g and YALI0D20768g and YALI0A09856g. Reaction included due to orthology and bidirectional BLAST with S. cerevisiae gene, added by getModelFromHomology, manual curated grRules
- dihydrolipoylprotein + NAD → H+ + lipoylprotein + NADH in the mitochondrion. glycine-cleavage complex (lipoylprotein) (EC 1.4.4.2, 1.8.1.4, 2.1.2.10), encoded by YALI0E00242g and YALI0F02849g and YALI0D20768g and YALI0A09856g. Reaction included due to orthology and bidirectional BLAST with S. cerevisiae gene, added by getModelFromHomology, manual curated grRules

Subsystem: Valine, leucine and isoleucine degradation